GCA_030284685.1 (dienerlab/2026_strain_course): CDP-6-deoxy-D-gulose biosynthesis
Organism: an organism or community that the file does not name
5 reactions and 2 genes.

reaction | equation | compartment | EC | gene rule | PMID
rxn00704_c0: alpha-D-Glucose 1-phosphate 1,6-phosphomutase | Glucose-1-phosphate <=> D-glucose-6-phosphate | cytosol | 5.4.2.2 | JASUZV010000001_1_78 | -
rxn00778_c0: D-Ribose 1,5-phosphomutase | Ribose 1-phosphate <=> ribose-5-phosphate | cytosol | 5.4.2.7 | JASUZV010000001_1_78 or JASUZV010000003_1_48 | -
rxn02379_c0: alpha-D-Hexose 1-phosphate 1,6-phosphomutase | alpha-D-Hexose 1-phosphate <=> alpha-D-Hexose 6-phosphate | cytosol | 5.4.2.2 | JASUZV010000001_1_78 | -
rxn12204_c0: alpha-D-glucose 1,6-phosphomutase | Glucose-1-phosphate <=> beta-D-Glucose 6-phosphate | cytosol | 5.4.2.2 | JASUZV010000001_1_78 | -
rxn15115_c0: D-Ribose 1,5-phosphomutase | Ribose 1-phosphate <=> alpha-D-Ribose 5-phosphate | cytosol | 5.4.2.7 | JASUZV010000001_1_78 or JASUZV010000003_1_48 | -